One subsystem of SRR9275559.asm1 (Gibbons-Lab/2021_microbiome_course_data), a genome-scale metabolic model of an organism or community that the file does not name: 204 reactions and 97 genes (part 2 of 2).
The model file names no subsystems; reactions are grouped by the subsystem or pathway that their identifiers have in BiGG, VMH, KEGG or MetaCyc, so a group may be only a fragment of its pathway.

106. Ornithine transport via ABC system (periplasm), EC 3.6.3.21
   ATP [cytosol] + H2O [cytosol] + Ornithine [periplasm] => ADP [cytosol] + H+ [cytosol] + Ornithine [cytosol] + Phosphate [cytosol]
   Genes: k141_12_36 or (k141_12_36 and k141_19_56) or (k141_12_36 and k141_19_55 and k141_19_56) or (k141_19_56 and k141_31_47 and k141_31_50 and k141_68_22)
   Rhea 29883, 29884; MetaNetX MNXR102222

107. Phosphatidate transport via ABC system (n-C12:0, periplasm)
   ATP [cytosol] + H2O [cytosol] + 1,2-didodecanoyl-sn-glycerol 3-phosphate [cytosol] => ADP [cytosol] + H+ [cytosol] + 1,2-didodecanoyl-sn-glycerol 3-phosphate [periplasm] + Phosphate [cytosol]
   Genes: k141_26_64
   MetaNetX MNXR102304

108. Phosphatidate transport via ABC system (n-C14:0, periplasm)
   ATP [cytosol] + H2O [cytosol] + 1,2-ditetradecanoyl-sn-glycerol 3-phosphate [cytosol] => ADP [cytosol] + H+ [cytosol] + 1,2-ditetradecanoyl-sn-glycerol 3-phosphate [periplasm] + Phosphate [cytosol]
   Genes: k141_26_64
   MetaNetX MNXR102305

109. Phosphatidate transport via ABC system (n-C14:1, periplasm)
   ATP [cytosol] + H2O [cytosol] + 1,2-ditetradec-7-enoyl-sn-glycerol 3-phosphate [cytosol] => ADP [cytosol] + H+ [cytosol] + 1,2-ditetradec-7-enoyl-sn-glycerol 3-phosphate [periplasm] + Phosphate [cytosol]
   Genes: k141_26_64
   MetaNetX MNXR102306

110. Phosphatidate transport via ABC system (n-C16:0, periplasm)
   ATP [cytosol] + H2O [cytosol] + 1,2-dihexadecanoyl-sn-glycerol 3-phosphate [cytosol] => ADP [cytosol] + H+ [cytosol] + 1,2-dihexadecanoyl-sn-glycerol 3-phosphate [periplasm] + Phosphate [cytosol]
   Genes: k141_26_64
   MetaNetX MNXR102307

111. Phosphatidate transport via ABC system (n-C16:1, periplasm)
   ATP [cytosol] + H2O [cytosol] + 1,2-dihexadec-9-enoyl-sn-glycerol 3-phosphate [cytosol] => ADP [cytosol] + H+ [cytosol] + 1,2-dihexadec-9-enoyl-sn-glycerol 3-phosphate [periplasm] + Phosphate [cytosol]
   Genes: k141_26_64
   MetaNetX MNXR102308

112. Phosphatidate transport via ABC system (n-C18:0, periplasm)
   ATP [cytosol] + H2O [cytosol] + 1,2-dioctadecanoyl-sn-glycerol 3-phosphate [cytosol] => ADP [cytosol] + H+ [cytosol] + 1,2-dioctadecanoyl-sn-glycerol 3-phosphate [periplasm] + Phosphate [cytosol]
   Genes: k141_26_64
   MetaNetX MNXR102309

113. Phosphatidate transport via ABC system (n-C18:1, periplasm)
   ATP [cytosol] + H2O [cytosol] + 1,2-dioctadec-11-enoyl-sn-glycerol 3-phosphate [cytosol] => ADP [cytosol] + H+ [cytosol] + 1,2-dioctadec-11-enoyl-sn-glycerol 3-phosphate [periplasm] + Phosphate [cytosol]
   Genes: k141_26_64
   MetaNetX MNXR102310

114. Phosphatidylethanolamine transport via ABC system (n-C12:0, periplasm)
   ATP [cytosol] + H2O [cytosol] + Phosphatidylethanolamine (didodecanoyl, n-C12:0) [cytosol] => ADP [cytosol] + H+ [cytosol] + Phosphatidylethanolamine (didodecanoyl, n-C12:0) [periplasm] + Phosphate [cytosol]
   Genes: k141_26_64
   MetaNetX MNXR102441

115. Phosphatidylethanolamine transport via ABC system (n-C14:0, periplasm)
   ATP [cytosol] + H2O [cytosol] + Phosphatidylethanolamine (ditetradecanoyl, n-C14:0) [cytosol] => ADP [cytosol] + H+ [cytosol] + Phosphatidylethanolamine (ditetradecanoyl, n-C14:0) [periplasm] + Phosphate [cytosol]
   Genes: k141_26_64
   MetaNetX MNXR102442

116. Phosphatidylethanolamine transport via ABC system (n-C14:1, periplasm)
   ATP [cytosol] + H2O [cytosol] + Phosphatidylethanolamine (ditetradec-7-enoyl, n-C14:1) [cytosol] => ADP [cytosol] + H+ [cytosol] + Phosphatidylethanolamine (ditetradec-7-enoyl, n-C14:1) [periplasm] + Phosphate [cytosol]
   Genes: k141_26_64
   MetaNetX MNXR102443

117. Phosphatidylethanolamine transport via ABC system (n-C16:0, periplasm)
   ATP [cytosol] + H2O [cytosol] + Phosphatidylethanolamine (dihexadecanoyl, n-C16:0) [cytosol] => ADP [cytosol] + H+ [cytosol] + Phosphatidylethanolamine (dihexadecanoyl, n-C16:0) [periplasm] + Phosphate [cytosol]
   Genes: k141_26_64
   MetaNetX MNXR102444

118. Phosphatidylethanolamine transport via ABC system (n-C16:1, periplasm)
   ATP [cytosol] + H2O [cytosol] + Phosphatidylethanolamine (dihexadec-9enoyl, n-C16:1) [cytosol] => ADP [cytosol] + H+ [cytosol] + Phosphatidylethanolamine (dihexadec-9enoyl, n-C16:1) [periplasm] + Phosphate [cytosol]
   Genes: k141_26_64
   MetaNetX MNXR102445

119. Phosphatidylethanolamine transport via ABC system (n-C18:0, periplasm)
   ATP [cytosol] + H2O [cytosol] + Phosphatidylethanolamine (dioctadecanoyl, n-C18:0) [cytosol] => ADP [cytosol] + H+ [cytosol] + Phosphatidylethanolamine (dioctadecanoyl, n-C18:0) [periplasm] + Phosphate [cytosol]
   Genes: k141_26_64
   MetaNetX MNXR102450

120. Phosphatidylethanolamine transport via ABC system (n-C18:1, periplasm)
   ATP [cytosol] + H2O [cytosol] + Phosphatidylethanolamine (dioctadec-11-enoyl, n-C18:1) [cytosol] => ADP [cytosol] + H+ [cytosol] + Phosphatidylethanolamine (dioctadec-11-enoyl, n-C18:1) [periplasm] + Phosphate [cytosol]
   Genes: k141_26_64
   MetaNetX MNXR102459

121. Phosphatidylglycerol transport via ABC system (n-C12:0, periplasm)
   ATP [cytosol] + H2O [cytosol] + Phosphatidylglycerol (didodecanoyl, n-C12:0) [cytosol] => ADP [cytosol] + H+ [cytosol] + Phosphatidylglycerol (didodecanoyl, n-C12:0) [periplasm] + Phosphate [cytosol]
   Genes: k141_26_64
   MetaNetX MNXR102516

122. Phosphatidylglycerol transport via ABC system (n-C14:0, periplasm)
   ATP [cytosol] + H2O [cytosol] + Phosphatidylglycerol (ditetradecanoyl, n-C14:0) [cytosol] => ADP [cytosol] + H+ [cytosol] + Phosphatidylglycerol (ditetradecanoyl, n-C14:0) [periplasm] + Phosphate [cytosol]
   Genes: k141_26_64
   MetaNetX MNXR102517

123. Phosphatidylglycerol transport via ABC system (n-C14:1, periplasm)
   ATP [cytosol] + H2O [cytosol] + Phosphatidylglycerol (ditetradec-7-enoyl, n-C14:1) [cytosol] => ADP [cytosol] + H+ [cytosol] + Phosphatidylglycerol (ditetradec-7-enoyl, n-C14:1) [periplasm] + Phosphate [cytosol]
   Genes: k141_26_64
   MetaNetX MNXR102518

124. Phosphatidylglycerol transport via ABC system (n-C16:0, periplasm)
   ATP [cytosol] + H2O [cytosol] + Phosphatidylglycerol (dihexadecanoyl, n-C16:0) [cytosol] => ADP [cytosol] + H+ [cytosol] + Phosphatidylglycerol (dihexadecanoyl, n-C16:0) [periplasm] + Phosphate [cytosol]
   Genes: k141_26_64
   MetaNetX MNXR102519

125. Phosphatidylglycerol transport via ABC system (n-C16:1, periplasm)
   ATP [cytosol] + H2O [cytosol] + Phosphatidylglycerol (dihexadec-9-enoyl, n-C16:1) [cytosol] => ADP [cytosol] + H+ [cytosol] + Phosphatidylglycerol (dihexadec-9-enoyl, n-C16:1) [periplasm] + Phosphate [cytosol]
   Genes: k141_26_64
   MetaNetX MNXR102520

126. Phosphatidylglycerol transport via ABC system (n-C18:0, periplasm)
   ATP [cytosol] + H2O [cytosol] + Phosphatidylglycerol (dioctadecanoyl, n-C18:0) [cytosol] => ADP [cytosol] + H+ [cytosol] + Phosphatidylglycerol (dioctadecanoyl, n-C18:0) [periplasm] + Phosphate [cytosol]
   Genes: k141_26_64
   MetaNetX MNXR102521

127. Phosphatidylglycerol transport via ABC system (n-C18:1, periplasm)
   ATP [cytosol] + H2O [cytosol] + Phosphatidylglycerol (dioctadec-11-enoyl, n-C18:1) [cytosol] => ADP [cytosol] + H+ [cytosol] + Phosphatidylglycerol (dioctadec-11-enoyl, n-C18:1) [periplasm] + Phosphate [cytosol]
   Genes: k141_26_64
   MetaNetX MNXR102524

128. Phosphatidylglycerophosphate transport via ABC system (n-C12:0, periplasm)
   ATP [cytosol] + H2O [cytosol] + Phosphatidylglycerophosphate (didodecanoyl, n-C12:0) [cytosol] => ADP [cytosol] + H+ [cytosol] + Phosphatidylglycerophosphate (didodecanoyl, n-C12:0) [periplasm] + Phosphate [cytosol]
   Genes: k141_26_64
   MetaNetX MNXR102550

129. Phosphatidylglycerophosphate transport via ABC system (n-C14:0, periplasm)
   ATP [cytosol] + H2O [cytosol] + Phosphatidylglycerophosphate (ditetradecanoyl, n-C14:0) [cytosol] => ADP [cytosol] + H+ [cytosol] + Phosphatidylglycerophosphate (ditetradecanoyl, n-C14:0) [periplasm] + Phosphate [cytosol]
   Genes: k141_26_64
   MetaNetX MNXR102551

130. Phosphatidylglycerophosphate transport via ABC system (n-C14:1, periplasm)
   ATP [cytosol] + H2O [cytosol] + Phosphatidylglycerophosphate (ditetradec-7-enoyl, n-C14:1) [cytosol] => ADP [cytosol] + H+ [cytosol] + Phosphatidylglycerophosphate (ditetradec-7-enoyl, n-C14:1) [periplasm] + Phosphate [cytosol]
   Genes: k141_26_64
   MetaNetX MNXR102552

131. Phosphatidylglycerophosphate transport via ABC system (n-C16:0, periplasm)
   ATP [cytosol] + H2O [cytosol] + Phosphatidylglycerophosphate (dihexadecanoyl, n-C16:0) [cytosol] => ADP [cytosol] + H+ [cytosol] + Phosphatidylglycerophosphate (dihexadecanoyl, n-C16:0) [periplasm] + Phosphate [cytosol]
   Genes: k141_26_64
   MetaNetX MNXR102553

132. Phosphatidylglycerophosphate transport via ABC system (n-C16:1, periplasm)
   ATP [cytosol] + H2O [cytosol] + Phosphatidylglycerophosphate (dihexadec-9-enoyl, n-C16:1) [cytosol] => ADP [cytosol] + H+ [cytosol] + Phosphatidylglycerophosphate (dihexadec-9-enoyl, n-C16:1) [periplasm] + Phosphate [cytosol]
   Genes: k141_26_64
   MetaNetX MNXR102554

133. Phosphatidylglycerophosphate transport via ABC system (n-C18:0, periplasm)
   ATP [cytosol] + H2O [cytosol] + Phosphatidylglycerophosphate (dioctadecanoyl, n-C18:0) [cytosol] => ADP [cytosol] + H+ [cytosol] + Phosphatidylglycerophosphate (dioctadecanoyl, n-C18:0) [periplasm] + Phosphate [cytosol]
   Genes: k141_26_64
   MetaNetX MNXR102555

134. Phosphatidylglycerophosphate transport via ABC system (n-C18:1, periplasm)
   ATP [cytosol] + H2O [cytosol] + Phosphatidylglycerophosphate (dioctadec-11-enoyl, n-C18:1) [cytosol] => ADP [cytosol] + H+ [cytosol] + Phosphatidylglycerophosphate (dioctadec-11-enoyl, n-C18:1) [periplasm] + Phosphate [cytosol]
   Genes: k141_26_64
   MetaNetX MNXR102558

135. L-phenylalanine reversible transport via proton symport (periplasm)
   H+ [periplasm] + L-Phenylalanine [periplasm] => H+ [cytosol] + L-Phenylalanine [cytosol]
   Genes: k141_26_88
   Rhea 28923, 28924; MetaNetX MNXR102635

136. Na+/Propionate symporter (periplasm)
   Sodium [periplasm] + Propionate (n-C3:0) [periplasm] => Sodium [cytosol] + Propionate (n-C3:0) [cytosol]
   Genes: k141_72_23
   MetaNetX MNXR103093

137. L-proline transport via ABC system (periplasm)
   ATP [cytosol] + H2O [cytosol] + L-Proline [periplasm] => ADP [cytosol] + H+ [cytosol] + Phosphate [cytosol] + L-Proline [cytosol]
   Genes: k141_12_52 or k141_65_8 or (k141_31_49 and k141_68_23 and k141_68_25) or (k141_25_15 and k141_25_16 and k141_25_17 and k141_25_18)
   Rhea 29815, 29816; MetaNetX MNXR103210

138. L-proline reversible transport via proton symport (periplasm)
   H+ [periplasm] + L-Proline [periplasm] => H+ [cytosol] + L-Proline [cytosol]
   Genes: k141_26_88 or k141_68_32
   Rhea 28963, 28964; MetaNetX MNXR103211

139. Na+/Proline-L symporter (periplasm)
   Sodium [periplasm] + L-Proline [periplasm] => Sodium [cytosol] + L-Proline [cytosol]
   Genes: k141_72_23
   Rhea 28967, 28968; MetaNetX MNXR103197

140. Putrescine transport via ABC system (periplasm), EC 3.6.3.31
   ATP [cytosol] + H2O [cytosol] + Putrescine [periplasm] => ADP [cytosol] + H+ [cytosol] + Phosphate [cytosol] + Putrescine [cytosol]
   Genes: k141_19_49 or k141_24_3 or k141_26_38 or k141_43_11 or (k141_24_3 and k141_26_53) or (k141_24_3 and k141_4_101)
   Rhea 29995, 29996; MetaNetX MNXR103338

141. Putrescine transport in via proton symport
   H+ [periplasm] + Putrescine [periplasm] => H+ [cytosol] + Putrescine [cytosol]
   Genes: k141_14_8
   Rhea 28891, 28892; MetaNetX MNXR103340

142. Quinate transport (periplasm)
   Quinate [periplasm] <=> Quinate [cytosol]
   Rhea 35195, 35196; MetaNetX MNXR103397

143. Quinateproton symport transport
   H+ [periplasm] + Quinate [periplasm] => H+ [cytosol] + Quinate [cytosol]
   Genes: k141_39_61
   MetaNetX MNXR103399

144. R 3 Hydroxy acid transport diffusion C142   periplasm
   3 hydroxy 5Z 8Z tetradecedienic acid [periplasm] <=> 3 hydroxy 5Z 8Z tetradecedienic acid [cytosol]

145. D-ribose transport via ABC system (periplasm), EC 3.6.3.17
   ATP [cytosol] + H2O [cytosol] + D-Ribose [periplasm] => ADP [cytosol] + H+ [cytosol] + Phosphate [cytosol] + D-Ribose [cytosol]
   Genes: k141_79_5 or (k141_68_10 and k141_79_5) or (k141_26_46 and k141_30_18 and k141_68_11) or (k141_68_10 and k141_68_11 and k141_68_13) or (k141_68_11 and k141_68_12 and k141_68_13) or (k141_68_11 and k141_68_13 and k141_79_5) or (k141_68_10 and k141_68_11 and k141_68_12 and k141_68_13)
   Rhea 29903, 29904; MetaNetX MNXR104034

146. Salmochelin S4 transport via ABC system periplasm
   ATP [cytosol] + H2O [cytosol] + Salmochelin-S4 [cytosol] => ADP [cytosol] + H+ [cytosol] + Phosphate [cytosol] + Salmochelin-S4 [periplasm]
   Genes: k141_26_65
   MetaNetX MNXR104260

147. Shikimate transport in via proton symport (periplasm)
   H+ [periplasm] + Shikimate [periplasm] => H+ [cytosol] + Shikimate [cytosol]
   Genes: k141_39_61
   Rhea 28971, 28972; MetaNetX MNXR104393

148. Sulfite transport via ABC system (periplasm)
   ATP [cytosol] + H2O [cytosol] + Sulfite [periplasm] => ADP [cytosol] + H+ [cytosol] + Phosphate [cytosol] + Sulfite [cytosol]
   Genes: k141_24_3 or (k141_24_3 and k141_64_14)
   MetaNetX MNXR104458

149. Sucrose transport via PEP:Pyr  (periplasm)
   Phosphoenolpyruvate [cytosol] + Sucrose [periplasm] => Pyruvate [cytosol] + Sucrose 6-phosphate [cytosol]
   Genes: k141_47_74 or k141_55_58
   MetaNetX MNXR104643

150. Thymine transport out via proton antiport  periplasm
   H+ [periplasm] + Thymine [periplasm] => H+ [cytosol] + Thymine [cytosol]
   Genes: k141_24_63

151. Trinitrotoluene transport via diffusion  periplasm to cytosol  irreversible
   2 4 6 Trinitrotoluene [periplasm] => 2 4 6 Trinitrotoluene [cytosol]

152. Trehalose transport via PEP:Pyr PTS (periplasm), EC 2.7.1.69
   Phosphoenolpyruvate [cytosol] + Trehalose [periplasm] => Pyruvate [cytosol] + Alpha,alpha'-Trehalose 6-phosphate [cytosol]
   Genes: k141_47_74
   MetaNetX MNXR104931

153. L-tryptophan reversible transport via proton symport (periplasm)
   H+ [periplasm] + L-Tryptophan [periplasm] => H+ [cytosol] + L-Tryptophan [cytosol]
   Genes: k141_26_88
   Rhea 28879, 28880; MetaNetX MNXR104950

154. L-tyrosine reversible transport via proton symport (periplasm)
   H+ [periplasm] + L-Tyrosine [periplasm] => H+ [cytosol] + L-Tyrosine [cytosol]
   Genes: k141_26_88
   Rhea 28875, 28876; MetaNetX MNXR105003

155. UHBZ1t LPAREN pp RPAREN
   4-Hydroxybenzoate [periplasm] + H+ [periplasm] => 4-Hydroxybenzoate [cytosol] + H+ [cytosol]
   Genes: k141_4_49
   MetaNetX MNXR105109

156. Uric acid transporter
   H+ [periplasm] + Urate [periplasm] => H+ [cytosol] + Urate [cytosol]
   Genes: k141_31_125

157. Uracil transport in via proton symport (periplasm)
   H+ [periplasm] + Uracil [periplasm] => H+ [cytosol] + Uracil [cytosol]
   Genes: k141_31_125 or k141_74_12
   Rhea 29239, 29240; MetaNetX MNXR105148

158. Urea transport via facilitate diffusion (periplasm)
   Urea [periplasm] <=> Urea [cytosol]
   Genes: k141_47_73
   Rhea 32799, 32800; MetaNetX MNXR105156

159. Xanthine transport in via proton symport (periplasm)
   H+ [periplasm] + Xanthine [periplasm] => H+ [cytosol] + Xanthine [cytosol]
   Genes: k141_31_125 or k141_74_12
   Rhea 29663, 29664; MetaNetX MNXR105227

160. D-xylose transport via ABC system (periplasm)
   ATP [cytosol] + H2O [cytosol] + D-Xylose [periplasm] => ADP [cytosol] + H+ [cytosol] + Phosphate [cytosol] + D-Xylose [cytosol]
   Genes: (k141_79_5 and k141_79_6) or (k141_79_4 and k141_79_5 and k141_79_6)
   Rhea 29899, 29900; MetaNetX MNXR105268

161. D-xylose transport in via proton symport (periplasm)
   H+ [periplasm] + D-Xylose [periplasm] => H+ [cytosol] + D-Xylose [cytosol]
   Genes: k141_55_57
   Rhea 28959, 28960; MetaNetX MNXR105271

162. Autoinducer-2 ABC transporter
   ATP [cytosol] + H2O [cytosol] + (2R,4S)-2-methyl-2,3,3,4-tetrahydroxytetrahydrofuran [periplasm] => ADP [cytosol] + H+ [cytosol] + (2R,4S)-2-methyl-2,3,3,4-tetrahydroxytetrahydrofuran [cytosol] + Phosphate [cytosol]
   Genes: k141_26_3 and k141_68_10

163. Quorum signal AI-2 exporter
   (2R,4S)-2-methyl-2,3,3,4-tetrahydroxytetrahydrofuran [cytosol] => (2R,4S)-2-methyl-2,3,3,4-tetrahydroxytetrahydrofuran [periplasm]

164. L-arabinose transport via ABC system (periplasm), EC 3.6.3.17
   L-Arabinose [periplasm] + ATP [cytosol] + H2O [cytosol] => ADP [cytosol] + L-Arabinose [cytosol] + H+ [cytosol] + Phosphate [cytosol]
   Genes: k141_68_12 or k141_79_2 or k141_79_5
   MetaNetX MNXR95935

165. L-arabinose transport via proton antiport (periplasm)
   L-Arabinose [cytosol] + H+ [periplasm] => L-Arabinose [periplasm] + H+ [cytosol]
   MetaNetX MNXR95937

166. L-arabinose transport via proton symport (periplasm)
   L-Arabinose [periplasm] + H+ [periplasm] => L-Arabinose [cytosol] + H+ [cytosol]
   Genes: k141_55_57
   MetaNetX MNXR95936

167. Arsenate reversible transport via symport (periplasm)
   Arsenate [periplasm] + H+ [periplasm] => Arsenate [cytosol] + H+ [cytosol]
   Genes: k141_74_6
   MetaNetX MNXR96074

168. Arsenate transporter via sodium antiport (periplasm)
   Arsenate [cytosol] + Sodium [periplasm] => Arsenate [periplasm] + Sodium [cytosol]
   Genes: k141_24_15
   MetaNetX MNXR96075

169. D-carnitine transport via ABC system (periplasm)
   ATP [cytosol] + D-Carnitine [periplasm] + H2O [cytosol] => ADP [cytosol] + D-Carnitine [cytosol] + H+ [cytosol] + Phosphate [cytosol]
   Genes: k141_65_8
   MetaNetX MNXR96902

170. L-carnitine/D-carnitine antiporter (periplasm)
   D-Carnitine [cytosol] + L-Carnitine [periplasm] => D-Carnitine [periplasm] + L-Carnitine [cytosol]
   MetaNetX MNXR96909

171. D-carnitine outward transport (H+ antiport)
   D-Carnitine [periplasm] + H+ [periplasm] => D-Carnitine [cytosol] + H+ [cytosol]
   Genes: k141_68_32
   MetaNetX MNXR96903

172. Chromate transport via ABC system (periplasm)
   ATP [cytosol] + Chromate [periplasm] + H2O [cytosol] => ADP [cytosol] + Chromate [cytosol] + H+ [cytosol] + Phosphate [cytosol]
   Genes: k141_24_3 or (k141_24_3 and k141_64_14)
   MetaNetX MNXR96912

173. Chromate transport out via proton antiport (cytoplasm to periplasm)
   Chromate [cytosol] + H+ [periplasm] => Chromate [periplasm] + H+ [cytosol]
   MetaNetX MNXR96913

174. L-cysteine export via ABC system (cytoplasm to periplasm), EC 3.6.3.21
   ATP [cytosol] + L-Cysteine [cytosol] + H2O [cytosol] => ADP [cytosol] + L-Cysteine [periplasm] + H+ [cytosol] + Phosphate [cytosol]
   Genes: k141_30_24 or (k141_26_64 and k141_30_24) or (k141_30_24 and k141_67_10)
   Rhea 29783, 29784; MetaNetX MNXR97026

175. L-cysteine uptake via ABC system (periplasm), EC 3.6.3.21
   ATP [cytosol] + L-Cysteine [periplasm] + H2O [cytosol] => ADP [cytosol] + L-Cysteine [cytosol] + H+ [cytosol] + Phosphate [cytosol]
   Genes: (k141_19_55 and k141_31_47 and k141_31_48) or (k141_31_47 and k141_31_48 and k141_31_50)
   Rhea 29783, 29784; MetaNetX MNXR97025

176. D-arabinose transport via ABC system (periplasm)
   D Arabinose [periplasm] + ATP [cytosol] + H2O [cytosol] => ADP [cytosol] + D Arabinose [cytosol] + H+ [cytosol] + Phosphate [cytosol]
   Genes: k141_79_2 or k141_79_5
   MetaNetX MNXR95934

177. D-arabinose transport via proton antiport (periplasm)
   D Arabinose [cytosol] + H+ [periplasm] => D Arabinose [periplasm] + H+ [cytosol]
   MetaNetX MNXR97149

178. D-arabinose transport via proton symport (periplasm)
   D Arabinose [periplasm] + H+ [periplasm] => D Arabinose [cytosol] + H+ [cytosol]
   Genes: k141_55_57
   MetaNetX MNXR97148

179. Glycine betaine transport via ABC system (periplasm)
   ATP [cytosol] + Glycine betaine [periplasm] + H2O [cytosol] => ADP [cytosol] + Glycine betaine [cytosol] + H+ [cytosol] + Phosphate [cytosol]
   Genes: k141_26_7
   Rhea 32783, 32784; MetaNetX MNXR100314

180. Glycine betaine transport via proton antiport (periplasm)
   Glycine betaine [cytosol] + H+ [periplasm] => Glycine betaine [periplasm] + H+ [cytosol]

181. Glycine betaine transport via proton symport (periplasm)
   Glycine betaine [periplasm] + H+ [periplasm] => Glycine betaine [cytosol] + H+ [cytosol]
   Genes: k141_68_32
   MetaNetX MNXR100315

182. Glycine transport in via proton symport (periplasm)
   Glycine [periplasm] + H+ [periplasm] => Glycine [cytosol] + H+ [cytosol]
   Genes: k141_26_84
   Rhea 28899, 28900; MetaNetX MNXR100368

183. Glycine transport via facillitated diffusion
   Glycine [cytosol] <=> Glycine [periplasm]
   Genes: k141_47_73

184. Glutathione export via ABC system (cytoplasm to periplasm)
   ATP [cytosol] + Reduced glutathione [cytosol] + H2O [cytosol] => ADP [cytosol] + Reduced glutathione [periplasm] + H+ [cytosol] + Phosphate [cytosol]
   Genes: k141_26_64 or k141_30_24 or (k141_26_64 and k141_30_24) or (k141_30_24 and k141_67_10)
   Rhea 29787, 29788; MetaNetX MNXR100447

185. Reduced glutathione via ABC system (periplasm)
   ATP [cytosol] + Reduced glutathione [periplasm] + H2O [cytosol] => ADP [cytosol] + Reduced glutathione [cytosol] + H+ [cytosol] + Phosphate [cytosol]
   Genes: (k141_4_40 and k141_4_41 and k141_4_79) or (k141_4_40 and k141_4_41 and k141_4_42 and k141_4_79)
   Rhea 29787, 29788; MetaNetX MNXR100448

186. L-isoleucine transport via ABC system (periplasm)
   ATP [cytosol] + H2O [cytosol] + L-Isoleucine [periplasm] => ADP [cytosol] + H+ [cytosol] + L-Isoleucine [cytosol] + Phosphate [cytosol]
   Genes: (k141_31_49 and k141_68_23 and k141_68_25) or (k141_25_15 and k141_25_16 and k141_25_17 and k141_25_18)
   Rhea 29819, 29820; MetaNetX MNXR100821

187. L-isoleucine transport out via proton antiport (periplasm)
   H+ [periplasm] + L-Isoleucine [cytosol] => H+ [cytosol] + L-Isoleucine [periplasm]
   Genes: k141_36_22

188. L-isoleucine reversible transport via proton symport (periplasm)
   H+ [periplasm] + L-Isoleucine [periplasm] => H+ [cytosol] + L-Isoleucine [cytosol]
   Genes: k141_61_64
   MetaNetX MNXR100822

189. Lactose transport via proton aniport (periplasm)
   H+ [periplasm] + Lactose [cytosol] => H+ [cytosol] + Lactose [periplasm]
   Rhea 28863, 28864; MetaNetX MNXR101026

190. Lactose transport via proton symport (periplasm)
   H+ [periplasm] + Lactose [periplasm] => H+ [cytosol] + Lactose [cytosol]
   Genes: k141_31_20
   Rhea 28867, 28868; MetaNetX MNXR101025

191. L-leucine transport via ABC system (periplasm)
   ATP [cytosol] + H2O [cytosol] + L-Leucine [periplasm] => ADP [cytosol] + H+ [cytosol] + L-Leucine [cytosol] + Phosphate [cytosol]
   Genes: (k141_31_49 and k141_68_23 and k141_68_25) or (k141_25_15 and k141_25_16 and k141_25_17 and k141_25_18)
   Rhea 29807, 29808; MetaNetX MNXR101054

192. L-leucine transport out via proton antiport (periplasm)
   H+ [periplasm] + L-Leucine [cytosol] => H+ [cytosol] + L-Leucine [periplasm]
   Genes: k141_36_22

193. L-leucine reversible transport via proton symport (periplasm)
   H+ [periplasm] + L-Leucine [periplasm] => H+ [cytosol] + L-Leucine [cytosol]
   Genes: k141_61_64
   MetaNetX MNXR101055

194. L-methionine transport via ABC system (periplasm)
   ATP [cytosol] + H2O [cytosol] + L-Methionine [periplasm] => ADP [cytosol] + H+ [cytosol] + L-Methionine [cytosol] + Phosphate [cytosol]
   Genes: (k141_56_30 and k141_56_31) or (k141_56_31 and k141_56_32) or (k141_31_49 and k141_68_23 and k141_68_25)
   Rhea 29779, 29780; MetaNetX MNXR101489

195. L-methionine tranport out via proton antiport (periplasm)
   H+ [periplasm] + L-Methionine [cytosol] => H+ [cytosol] + L-Methionine [periplasm]
   Genes: k141_36_22

196. Manganese transport in via permease (no H+)
   Manganese [cytosol] => Manganese [periplasm]
   Genes: k141_47_52

197. Manganese (Mn+2) transport in via proton symport (periplasm)
   H+ [periplasm] + Manganese [periplasm] => H+ [cytosol] + Manganese [cytosol]
   Genes: k141_24_52 or k141_30_13
   Rhea 29007, 29008; MetaNetX MNXR101681

198. Spermidine transport via ABC system (periplasm), EC 3.6.3.31
   ATP [cytosol] + H2O [cytosol] + Spermidine [periplasm] => ADP [cytosol] + H+ [cytosol] + Phosphate [cytosol] + Spermidine [cytosol]
   Genes: k141_24_3 or k141_43_11 or (k141_24_3 and k141_26_53) or (k141_24_3 and k141_4_101)
   Rhea 29999, 30000; MetaNetX MNXR104494

199. Spermidine transport out via proton antiport (periplasm)
   H+ [periplasm] + Spermidine [cytosol] => H+ [cytosol] + Spermidine [periplasm]
   Rhea 28735, 28736; MetaNetX MNXR104497

200. L-threonine transport via ABC system (periplasm)
   ATP [cytosol] + H2O [cytosol] + L-Threonine [periplasm] => ADP [cytosol] + H+ [cytosol] + Phosphate [cytosol] + L-Threonine [cytosol]
   Genes: k141_25_15 and k141_25_16 and k141_25_17 and k141_25_18
   MetaNetX MNXR104849

201. L-threonine efflux transport via proton antiport (periplasm)
   H+ [periplasm] + L-Threonine [cytosol] => H+ [cytosol] + L-Threonine [periplasm]
   Genes: k141_36_26
   Rhea 28995, 28996; MetaNetX MNXR104851

202. L-valine transport via ABC system (periplasm)
   ATP [cytosol] + H2O [cytosol] + L-Valine [periplasm] => ADP [cytosol] + H+ [cytosol] + Phosphate [cytosol] + L-Valine [cytosol]
   Genes: (k141_31_49 and k141_68_23 and k141_68_25) or (k141_25_15 and k141_25_16 and k141_25_17 and k141_25_18)
   Rhea 29803, 29804; MetaNetX MNXR105187

203. L-valine transport out via proton antiport (periplasm)
   H+ [periplasm] + L-Valine [cytosol] => H+ [cytosol] + L-Valine [periplasm]
   Genes: k141_36_22

204. L-valine reversible transport via proton symport (periplasm)
   H+ [periplasm] + L-Valine [periplasm] => H+ [cytosol] + L-Valine [cytosol]
   Genes: k141_61_64
   MetaNetX MNXR105188

Subsystem: Transport, Inner Membrane